Gut microbiome atlas model msp_1259c: Glycine, serine and threonine metabolism
Organism: Clostridiales bacterium S5-A14a (metagenomic species pangenome msp_1259c)
20 reactions.
The model file names no subsystems; reactions are grouped by the subsystem or pathway that their identifiers have in BiGG, VMH, KEGG or MetaCyc, so a group may be only a fragment of its pathway.

- D-Serine => NH3 + Pyruvate in the cytosol. D-serine ammonia-lyase (EC 4.3.1.18), no gene assigned.
- Pyruvate + L-Serine <=> L-Alanine + Hydroxypyruvate in the cytosol. L-Serine:pyruvate aminotransferase (EC 2.6.1.51), no gene assigned.
- Glyoxalate + L-Serine <=> Glycine + Hydroxypyruvate in the cytosol. L-Serine:glyoxylate aminotransferase (EC 2.6.1.45), no gene assigned.
- 2-Oxoglutarate + Glycine <=> L-Glutamate + Glyoxalate in the cytosol. Glycine:2-oxoglutarate aminotransferase (EC 2.6.1.4), no gene assigned.
- 2-Oxoglutarate + phosphoserine <=> L-Glutamate + 3-Phosphonooxypyruvate in the cytosol. 3-Phosphoserine:2-oxoglutarate aminotransferase (EC 2.6.1.52), no gene assigned.
- L-Glutamate + L-Aspartate4-semialdehyde <=> 2-Oxoglutarate + L-2,4-Diaminobutyrate in the cytosol. L-2,4-diaminobutyrate:2-oxoglutarate 4-aminotransferase (EC 2.6.1.76), no gene assigned.
- H+ + L-2,4-Diaminobutyrate => CO2 + 1,3-Propanediamine in the cytosol. L-2,4-diaminobutanoate carboxy-lyase (EC 4.1.1.86), no gene assigned.
- NADH + H+ + 3-Phosphonooxypyruvate => NAD + 3-Phosphoglycerate in the cytosol. 3-Phospho-D-glycerate:NAD+ 2-oxidoreductase (EC 1.1.1.95), no gene assigned.
- Glycine + Acetaldehyde => L-Threonine in the cytosol. L-Threonine acetaldehyde-lyase (EC 4.1.2.5), no gene assigned.
- L-Threonine => NH3 + 2-Oxobutyrate in the cytosol. L-threonine ammonia-lyase (EC 4.3.1.19), no gene assigned.
- H2O + Cystathionine <=> NH3 + L-Cysteine + 2-Oxobutyrate in the cytosol. L-Cystathionine Lysteine-lyase (deaminating) (EC 4.4.1.1), no gene assigned.
- H2O + Glycine + 5-10-Methylenetetrahydrofolate <=> L-Serine + Tetrahydrofolate in the cytosol. 5,10-Methylenetetrahydrofolate:glycine hydroxymethyltransferase (EC 2.1.2.1), no gene assigned.
- L-Serine => NH3 + Pyruvate in the cytosol. L-serine ammonia-lyase (EC 4.2.1.13, 4.3.1.15, 4.3.1.17, 4.3.1.19), no gene assigned.
- L-Serine + Indoleglycerol phosphate => H2O + L-Tryptophan + Glyceraldehyde3-phosphate in the cytosol. L-Serine hydro-lyase (adding indoleglycerol-phosphate) (EC 4.2.1.20), no gene assigned.
- L-Serine + CDP-diacylglycerol => CMP + H+ + ps_BS in the cytosol. CDPdiacylglycerol:L-serine 3-O-phosphatidyltransferase (EC 2.7.8.8), no gene assigned.
- ATP + L-Aspartate + H+ <=> ADP + 4-Phospho-L-aspartate in the cytosol. ATP:L-aspartate 4-phosphotransferase (EC 2.7.2.4), no gene assigned.
- NADP + Phosphate + L-Aspartate4-semialdehyde <=> NADPH + 4-Phospho-L-aspartate in the cytosol. L-Aspartate-4-semialdehyde:NADP+ oxidoreductase (phosphorylating) (EC 1.2.1.11), no gene assigned.
- H2O + O2 + Sarcosine => H2O2 + Glycine + Formaldehyde in the cytosol. Sarcosine:oxygen oxidoreductase (demethylating) (EC 1.5.3.1), no gene assigned.
- H2O + O-Phospho-L-homoserine => Phosphate + H+ + L-Threonine in the cytosol. O-Phospho-L-homoserine phospho-lyase (adding water) (EC 4.2.3.1, 4.2.99.2), no gene assigned.
- L-Allothreonine => Glycine + Acetaldehyde in the cytosol. L-Allothreonine acetaldehyde-lyase (EC 4.1.2.5), no gene assigned.